One subsystem of AGORA2 Capnocytophaga sp oral taxon 338 str F0234, a genome-scale metabolic model of Capnocytophaga sp oral taxon 338 str F0234, version 2.01: 101 reactions and 16 genes.

reaction | equation | compartment | EC | gene rule | PMID
2-methylpropionyl-ACPmalonyl-[acyl-carrier-protein] C-acyltransferase (decarboxylating) | 2-methylpropionyl-ACP,isobutyryl-ACP + H+ + Malonyl-[acyl-carrier protein] -> 4-methyl-3-oxo-pentanoyl-ACP + acyl carrier protein + CO2 | cytosol | 2.3.1.41 | (HMPREF9071_RS04960 or HMPREF9071_RS07160 or HMPREF9071_RS11525) and (HMPREF9071_RS02125 or HMPREF9071_RS01610 or HMPREF9071_RS01650 or HMPREF9071_RS00740) | -
4-methyl-3-oxo-pentanoyl-ACPNADP+ oxidoreductase | 4-methyl-3-oxo-pentanoyl-ACP + H+ + NADPH <-> 4-methyl-3-hydroxy-pentanoyl-ACP + NADP+ | cytosol | 1.1.1.100 | HMPREF9071_RS08320 or HMPREF9071_RS10735 or HMPREF9071_RS10710 or HMPREF9071_RS02835 | -
3-methylbutanoyl-ACPmalonyl-[acyl-carrier-protein] C-acyltransferase (decarboxylating) | 3-methylbutanoyl-ACP,isovaleryl-ACP + H+ + Malonyl-[acyl-carrier protein] -> 5-methyl-3-oxo-hexanoyl-ACP + acyl carrier protein + CO2 | cytosol | 2.3.1.41 | (HMPREF9071_RS00740 or HMPREF9071_RS01650 or HMPREF9071_RS01610 or HMPREF9071_RS02125) and (HMPREF9071_RS11525 or HMPREF9071_RS07160 or HMPREF9071_RS04960) | -
5-methyl-3-oxo-hexanoyl-ACPNADP+ oxidoreductase | 5-methyl-3-oxo-hexanoyl-ACP + H+ + NADPH <-> 5-methyl-3-hydroxy-hexanoyl-ACP + NADP+ | cytosol | 1.1.1.100 | HMPREF9071_RS10710 or HMPREF9071_RS02835 or HMPREF9071_RS08320 or HMPREF9071_RS10735 | -
5-methyl-3-hydroxy-hexanoyl-ACP hydro-lyase | 5-methyl-3-hydroxy-hexanoyl-ACP -> 5-methyl-trans-hex-2-enoyl-ACP + H2O | cytosol | 4.2.1.59 | - | -
5-methyl-trans-hex-2-enoyl-ACPNAD+ oxidoreductase (A-specific) | 5-methyl-trans-hex-2-enoyl-ACP + H+ + NADH -> 5-methyl-hexanoyl-ACP + NAD+ | cytosol | 1.3.1.9 | HMPREF9071_RS05165 | -
5-methyl-hexanoyl-ACPmalonyl-[acyl-carrier-protein] C-acyltransferase (decarboxylating) | 5-methyl-hexanoyl-ACP + H+ + Malonyl-[acyl-carrier protein] -> 7-methyl-3-oxo-octanoyl-ACP + acyl carrier protein + CO2 | cytosol | 2.3.1.41 | (HMPREF9071_RS01610 or HMPREF9071_RS02125 or HMPREF9071_RS00740 or HMPREF9071_RS01650) and (HMPREF9071_RS04960 or HMPREF9071_RS07160 or HMPREF9071_RS11525) | -
7-methyl-3-oxo-octanoyl-ACPNADP+ oxidoreductase | 7-methyl-3-oxo-octanoyl-ACP + H+ + NADPH <-> 7-methyl-3-hydroxy-octanoyl-ACP + NADP+ | cytosol | 1.1.1.100 | HMPREF9071_RS02835 or HMPREF9071_RS10710 or HMPREF9071_RS10735 or HMPREF9071_RS08320 | -
7-methyl-3-hydroxy-octanoyl-ACP hydro-lyase | 7-methyl-3-hydroxy-octanoyl-ACP -> 7-methyl-trans-oct-2-enoyl-ACP + H2O | cytosol | 4.2.1.59 | - | -
7-methyl-trans-oct-2-enoyl-ACPNAD+ oxidoreductase (A-specific) | 7-methyl-trans-oct-2-enoyl-ACP + H+ + NADH -> 7-methyl-octanoyl-ACP + NAD+ | cytosol | 1.3.1.9 | HMPREF9071_RS05165 | -
7-methyl-octanoyl-ACPmalonyl-[acyl-carrier-protein] C-acyltransferase (decarboxylating) | 7-methyl-octanoyl-ACP + H+ + Malonyl-[acyl-carrier protein] -> 9-methyl-3-oxo-decanoyl-ACP + acyl carrier protein + CO2 | cytosol | 2.3.1.41 | (HMPREF9071_RS02125 or HMPREF9071_RS01610 or HMPREF9071_RS01650 or HMPREF9071_RS00740) and (HMPREF9071_RS11525 or HMPREF9071_RS07160 or HMPREF9071_RS04960) | -
9-methyl-3-oxo-decanoyl-ACPNADP+ oxidoreductase | 9-methyl-3-oxo-decanoyl-ACP + H+ + NADPH <-> 9-methyl-3-hydroxy-decanoyl-ACP + NADP+ | cytosol | 1.1.1.100 | HMPREF9071_RS08320 or HMPREF9071_RS10735 or HMPREF9071_RS10710 or HMPREF9071_RS02835 | -
9-methyl-3-hydroxy-decanoyl-ACP hydro-lyase | 9-methyl-3-hydroxy-decanoyl-ACP -> 9-methyl-trans-dec-2-enoyl-ACP + H2O | cytosol | 4.2.1.59 | - | -
9-methyl-trans-dec-2-enoyl-ACPNAD+ oxidoreductase (A-specific) | 9-methyl-trans-dec-2-enoyl-ACP + H+ + NADH -> 9-methyl-decanoyl-ACP + NAD+ | cytosol | 1.3.1.9 | HMPREF9071_RS05165 | -
9-methyl-decanoyl-ACPmalonyl-[acyl-carrier-protein] C-acyltransferase (decarboxylating) | 9-methyl-decanoyl-ACP + H+ + Malonyl-[acyl-carrier protein] -> 11-methyl-3-oxo-dodecanoyl-ACP + acyl carrier protein + CO2 | cytosol | 2.3.1.41 | (HMPREF9071_RS02125 or HMPREF9071_RS01610 or HMPREF9071_RS01650 or HMPREF9071_RS00740) and (HMPREF9071_RS04960 or HMPREF9071_RS07160 or HMPREF9071_RS11525) | -
11-methyl-3-oxo-dodecanoyl-ACPNADP+ oxidoreductase | 11-methyl-3-oxo-dodecanoyl-ACP + H+ + NADPH <-> 11-methyl-3-hydroxy-dodecanoyl-ACP + NADP+ | cytosol | 1.1.1.100 | HMPREF9071_RS02835 or HMPREF9071_RS10710 or HMPREF9071_RS08320 or HMPREF9071_RS10735 | -
11-methyl-3-hydroxy-dodecanoyl-ACP hydro-lyase | 11-methyl-3-hydroxy-dodecanoyl-ACP -> 11-methyl-trans-dodec-2-enoyl-ACP + H2O | cytosol | 4.2.1.59 | - | -
11-methyl-trans-dodec-2-enoyl-ACPNAD+ oxidoreductase (A-specific) | 11-methyl-trans-dodec-2-enoyl-ACP + H+ + NADH -> 11-methyl-dodecanoyl-ACP + NAD+ | cytosol | 1.3.1.9 | HMPREF9071_RS05165 | -
11-methyl-dodecanoyl-ACPmalonyl-[acyl-carrier-protein] C-acyltransferase (decarboxylating) | 11-methyl-dodecanoyl-ACP + H+ + Malonyl-[acyl-carrier protein] -> 13-methyl-3-oxo-tetra-decanoyl-ACP + acyl carrier protein + CO2 | cytosol | 2.3.1.41 | (HMPREF9071_RS04960 or HMPREF9071_RS07160 or HMPREF9071_RS11525) and (HMPREF9071_RS02125 or HMPREF9071_RS01610 or HMPREF9071_RS00740 or HMPREF9071_RS01650) | -
13-methyl-3-oxo-tetra-decanoyl-ACPNADP+ oxidoreductase | 13-methyl-3-oxo-tetra-decanoyl-ACP + H+ + NADPH <-> 13-methyl-3-hydroxy-tetra-decanoyl-ACP + NADP+ | cytosol | 1.1.1.100 | HMPREF9071_RS10710 or HMPREF9071_RS02835 or HMPREF9071_RS10735 or HMPREF9071_RS08320 | -
13-methyl-3-hydroxy-tetra-decanoyl-ACP hydro-lyase | 13-methyl-3-hydroxy-tetra-decanoyl-ACP -> 13-methyl-trans-tetra-dec-2-enoyl-ACP + H2O | cytosol | 4.2.1.59 | - | -
13-methyl-trans-tetra-dec-2-enoyl-ACPNAD+ oxidoreductase (A-specific) | 13-methyl-trans-tetra-dec-2-enoyl-ACP + H+ + NADH -> 13-methyl-tetra-decanoyl-ACP + NAD+ | cytosol | 1.3.1.9 | HMPREF9071_RS05165 | -
13-methyl-tetra-decanoyl-ACPmalonyl-[acyl-carrier-protein] C-acyltransferase (decarboxylating) | 13-methyl-tetra-decanoyl-ACP + H+ + Malonyl-[acyl-carrier protein] -> 15-methyl-3-oxo-hexa-decanoyl-ACP + acyl carrier protein + CO2 | cytosol | 2.3.1.41 | (HMPREF9071_RS01610 or HMPREF9071_RS02125 or HMPREF9071_RS00740 or HMPREF9071_RS01650) and (HMPREF9071_RS04960 or HMPREF9071_RS07160 or HMPREF9071_RS11525) | -
15-methyl-3-oxo-hexa-decanoyl-ACPNADP+ oxidoreductase | 15-methyl-3-oxo-hexa-decanoyl-ACP + H+ + NADPH <-> 15-methyl-3-hydroxy-hexa-decanoyl-ACP + NADP+ | cytosol | 1.1.1.100 | HMPREF9071_RS10710 or HMPREF9071_RS02835 or HMPREF9071_RS10735 or HMPREF9071_RS08320 | -
15-methyl-3-hydroxy-hexa-decanoyl-ACP hydro-lyase | 15-methyl-3-hydroxy-hexa-decanoyl-ACP -> 15-methyl-trans-hexa-dec-2-enoyl-ACP + H2O | cytosol | 4.2.1.59 | - | -
15-methyl-trans-hexa-dec-2-enoyl-ACPNAD+ oxidoreductase (A-specific) | 15-methyl-trans-hexa-dec-2-enoyl-ACP + H+ + NADH -> 15-methyl-hexa-decanoyl-ACP + NAD+ | cytosol | 1.3.1.9 | HMPREF9071_RS05165 | -
4-methyl-3-oxo-hexanoyl-ACPmalonyl-[acyl-carrier-protein] C-acyltransferase (decarboxylating) | 2-methylbutanoyl-ACP,2-methylbutyryl-ACP + H+ + Malonyl-[acyl-carrier protein] -> 4-methyl-3-oxo-hexanoyl-ACP + acyl carrier protein + CO2 | cytosol | 2.3.1.41 | (HMPREF9071_RS07160 or HMPREF9071_RS04960 or HMPREF9071_RS11525) and (HMPREF9071_RS02125 or HMPREF9071_RS01610 or HMPREF9071_RS01650 or HMPREF9071_RS00740) | -
4-methyl-3-oxo-hexanoyl-ACPNADP+ oxidoreductase | 4-methyl-3-oxo-hexanoyl-ACP + H+ + NADPH <-> 4-methyl-3-hydroxy-hexanoyl-ACP + NADP+ | cytosol | 1.1.1.100 | HMPREF9071_RS08320 or HMPREF9071_RS10735 or HMPREF9071_RS10710 or HMPREF9071_RS02835 | -
4-methyl-3-hydroxy-hexanoyl-ACP hydro-lyase | 4-methyl-3-hydroxy-hexanoyl-ACP -> 4-methyl-trans-hex-2-enoyl-ACP + H2O | cytosol | 4.2.1.59 | - | -
4-methyl-trans-hex-2-enoyl-ACPNAD+ oxidoreductase (A-specific) | 4-methyl-trans-hex-2-enoyl-ACP + H+ + NADH -> 4-methyl-hexanoyl-ACP + NAD+ | cytosol | 1.3.1.9 | HMPREF9071_RS05165 | -
4-methyl-hexanoyl-ACPmalonyl-[acyl-carrier-protein] C-acyltransferase (decarboxylating) | 4-methyl-hexanoyl-ACP + H+ + Malonyl-[acyl-carrier protein] -> 6-methyl-3-oxo-octanoyl-ACP + acyl carrier protein + CO2 | cytosol | 2.3.1.41 | (HMPREF9071_RS01650 or HMPREF9071_RS00740 or HMPREF9071_RS01610 or HMPREF9071_RS02125) and (HMPREF9071_RS07160 or HMPREF9071_RS04960 or HMPREF9071_RS11525) | -
6-methyl-3-oxo-octanoyl-ACPNADP+ oxidoreductase | 6-methyl-3-oxo-octanoyl-ACP + H+ + NADPH <-> 6-methyl-3-hydroxy-octanoyl-ACP + NADP+ | cytosol | 1.1.1.100 | HMPREF9071_RS02835 or HMPREF9071_RS10710 or HMPREF9071_RS08320 or HMPREF9071_RS10735 | -
6-methyl-3-hydroxy-octanoyl-ACP hydro-lyase | 6-methyl-3-hydroxy-octanoyl-ACP -> 6-methyl-trans-oct-2-enoyl-ACP + H2O | cytosol | 4.2.1.59 | - | -
6-methyl-trans-oct-2-enoyl-ACPNAD+ oxidoreductase (A-specific) | 6-methyl-trans-oct-2-enoyl-ACP + H+ + NADH -> 6-methyl-octanoyl-ACP + NAD+ | cytosol | 1.3.1.9 | HMPREF9071_RS05165 | -
6-methyl-octanoyl-ACPmalonyl-[acyl-carrier-protein] C-acyltransferase (decarboxylating) | 6-methyl-octanoyl-ACP + H+ + Malonyl-[acyl-carrier protein] -> 8-methyl-3-oxo-decanoyl-ACP + acyl carrier protein + CO2 | cytosol | 2.3.1.41 | (HMPREF9071_RS07160 or HMPREF9071_RS04960 or HMPREF9071_RS11525) and (HMPREF9071_RS02125 or HMPREF9071_RS01610 or HMPREF9071_RS00740 or HMPREF9071_RS01650) | -
8-methyl-3-oxo-decanoyl-ACPNADP+ oxidoreductase | 8-methyl-3-oxo-decanoyl-ACP + H+ + NADPH <-> 8-methyl-3-hydroxy-decanoyl-ACP + NADP+ | cytosol | 1.1.1.100 | HMPREF9071_RS02835 or HMPREF9071_RS10710 or HMPREF9071_RS10735 or HMPREF9071_RS08320 | -
8-methyl-3-hydroxy-decanoyl-ACP hydro-lyase | 8-methyl-3-hydroxy-decanoyl-ACP -> 8-methyl-trans-dec-2-enoyl-ACP + H2O | cytosol | 4.2.1.59 | - | -
8-methyl-trans-dec-2-enoyl-ACPNAD+ oxidoreductase (A-specific) | 8-methyl-trans-dec-2-enoyl-ACP + H+ + NADH -> 8-methyl-decanoyl-ACP + NAD+ | cytosol | 1.3.1.9 | HMPREF9071_RS05165 | -
8-methyl-decanoyl-ACPmalonyl-[acyl-carrier-protein] C-acyltransferase (decarboxylating) | 8-methyl-decanoyl-ACP + H+ + Malonyl-[acyl-carrier protein] -> 10-methyl-3-oxo-dodecanoyl-ACP + acyl carrier protein + CO2 | cytosol | 2.3.1.41 | (HMPREF9071_RS11525 or HMPREF9071_RS04960 or HMPREF9071_RS07160) and (HMPREF9071_RS02125 or HMPREF9071_RS01610 or HMPREF9071_RS01650 or HMPREF9071_RS00740) | -
10-methyl-3-oxo-dodecanoyl-ACPNADP+ oxidoreductase | 10-methyl-3-oxo-dodecanoyl-ACP + H+ + NADPH <-> 10-methyl-3-hydroxy-dodecanoyl-ACP + NADP+ | cytosol | 1.1.1.100 | HMPREF9071_RS02835 or HMPREF9071_RS10710 or HMPREF9071_RS10735 or HMPREF9071_RS08320 | -
10-methyl-3-hydroxy-dodecanoyl-ACP hydro-lyase | 10-methyl-3-hydroxy-dodecanoyl-ACP -> 10-methyl-trans-dodec-2-enoyl-ACP + H2O | cytosol | 4.2.1.59 | - | -
10-methyl-trans-dodec-2-enoyl-ACPNAD+ oxidoreductase (A-specific) | 10-methyl-trans-dodec-2-enoyl-ACP + H+ + NADH -> 10-methyl-dodecanoyl-ACP + NAD+ | cytosol | 1.3.1.9 | HMPREF9071_RS05165 | -
10-methyl-dodecanoyl-ACPmalonyl-[acyl-carrier-protein] C-acyltransferase (decarboxylating) | 10-methyl-dodecanoyl-ACP + H+ + Malonyl-[acyl-carrier protein] -> 12-methyl-3-oxo-tetra-decanoyl-ACP + acyl carrier protein + CO2 | cytosol | 2.3.1.41 | (HMPREF9071_RS01650 or HMPREF9071_RS00740 or HMPREF9071_RS01610 or HMPREF9071_RS02125) and (HMPREF9071_RS04960 or HMPREF9071_RS07160 or HMPREF9071_RS11525) | -
12-methyl-3-oxo-tetra-decanoyl-ACPNADP+ oxidoreductase | 12-methyl-3-oxo-tetra-decanoyl-ACP + H+ + NADPH <-> 12-methyl-3-hydroxy-tetra-decanoyl-ACP + NADP+ | cytosol | 1.1.1.100 | HMPREF9071_RS02835 or HMPREF9071_RS10710 or HMPREF9071_RS08320 or HMPREF9071_RS10735 | -
12-methyl-3-hydroxy-tetra-decanoyl-ACP hydro-lyase | 12-methyl-3-hydroxy-tetra-decanoyl-ACP -> 12-methyl-trans-tetra-dec-2-enoyl-ACP + H2O | cytosol | 4.2.1.59 | - | -
12-methyl-trans-tetra-dec-2-enoyl-ACPNAD+ oxidoreductase (A-specific) | 12-methyl-trans-tetra-dec-2-enoyl-ACP + H+ + NADH -> 12-methyl-tetra-decanoyl-ACP + NAD+ | cytosol | 1.3.1.9 | HMPREF9071_RS05165 | -
12-methyl-tetra-decanoyl-ACPmalonyl-[acyl-carrier-protein] C-acyltransferase (decarboxylating) | 12-methyl-tetra-decanoyl-ACP + H+ + Malonyl-[acyl-carrier protein] -> 14-methyl-3-oxo-hexa-decanoyl-ACP + acyl carrier protein + CO2 | cytosol | 2.3.1.41 | (HMPREF9071_RS00740 or HMPREF9071_RS01650 or HMPREF9071_RS01610 or HMPREF9071_RS02125) and (HMPREF9071_RS11525 or HMPREF9071_RS07160 or HMPREF9071_RS04960) | -
14-methyl-3-oxo-hexa-decanoyl-ACPNADP+ oxidoreductase | 14-methyl-3-oxo-hexa-decanoyl-ACP + H+ + NADPH <-> 14-methyl-3-hydroxy-hexa-decanoyl-ACP + NADP+ | cytosol | 1.1.1.100 | HMPREF9071_RS10710 or HMPREF9071_RS02835 or HMPREF9071_RS08320 or HMPREF9071_RS10735 | -
14-methyl-3-hydroxy-hexa-decanoyl-ACP hydro-lyase | 14-methyl-3-hydroxy-hexa-decanoyl-ACP -> 14-methyl-trans-hexa-dec-2-enoyl-ACP + H2O | cytosol | 4.2.1.59 | - | -
14-methyl-trans-hexa-dec-2-enoyl-ACPNAD+ oxidoreductase (A-specific) | 14-methyl-trans-hexa-dec-2-enoyl-ACP + H+ + NADH -> 14-methyl-hexa-decanoyl-ACP + NAD+ | cytosol | 1.3.1.9 | HMPREF9071_RS05165 | -
enoyl-[acyl-carrier-protein] reductase (NADH) (n-C10:0) | H+ + NADH + trans-Dec-2-enoyl-[acyl-carrier protein] -> Decanoyl-ACP (n-C10:0ACP) + NAD+ | cytosol | 1.3.1.9 | HMPREF9071_RS05165 | -
3-oxoacyl-[acyl-carrier-protein] synthase (n-C12:0) | Decanoyl-ACP (n-C10:0ACP) + H+ + Malonyl-[acyl-carrier protein] -> 3-Oxododecanoyl-[acyl-carrier protein] + acyl carrier protein + CO2 | cytosol | 2.3.1.41 | ((HMPREF9071_RS11525 or HMPREF9071_RS04960 or HMPREF9071_RS07160) and (HMPREF9071_RS01650 or HMPREF9071_RS00740 or HMPREF9071_RS01610 or HMPREF9071_RS02125)) or HMPREF9071_RS00375 | -
3-oxoacyl-[acyl-carrier-protein] reductase (n-C12:0) | 3-Oxododecanoyl-[acyl-carrier protein] + H+ + NADPH <-> (R)-3-Hydroxydodecanoyl-[acyl-carrier protein] + NADP+ | cytosol | 1.1.1.100 | HMPREF9071_RS10710 or HMPREF9071_RS02835 or HMPREF9071_RS08320 or HMPREF9071_RS10735 | -
10-methyl-trans-undec-2-enoyl-ACPNAD+ oxidoreductase (A-specific) | 10-methyl-trans-undec-2-enoyl-ACP + H+ + NADH -> 10-methyl-undecanoyl-ACP + NAD+ | cytosol | 1.3.1.9 | HMPREF9071_RS05165 | -
10-methyl-undecanoyl-ACPmalonyl-[acyl-carrier-protein] C-acyltransferase (decarboxylating) | 10-methyl-undecanoyl-ACP + H+ + Malonyl-[acyl-carrier protein] -> 12-methyl-3-oxo-tridecanoyl-ACP + acyl carrier protein + CO2 | cytosol | 2.3.1.41 | (HMPREF9071_RS01650 or HMPREF9071_RS00740 or HMPREF9071_RS02125 or HMPREF9071_RS01610) and (HMPREF9071_RS11525 or HMPREF9071_RS07160 or HMPREF9071_RS04960) | -
12-methyl-3-oxo-tridecanoyl-ACPNADP+ oxidoreductase | 12-methyl-3-oxo-tridecanoyl-ACP + H+ + NADPH <-> 12-methyl-3-hydroxy-tridecanoyl-ACP + NADP+ | cytosol | 1.1.1.100 | HMPREF9071_RS10735 or HMPREF9071_RS08320 or HMPREF9071_RS02835 or HMPREF9071_RS10710 | -
enoyl-[acyl-carrier-protein] reductase (NADH) (n-C12:0) | H+ + NADH + trans-Dodec-2-enoyl-[acyl-carrier protein] -> Dodecanoyl-ACP (n-C12:0ACP) + NAD+ | cytosol | 1.3.1.9 | HMPREF9071_RS05165 | -
3-oxoacyl-[acyl-carrier-protein] synthase (n-C14:0) | Dodecanoyl-ACP (n-C12:0ACP) + H+ + Malonyl-[acyl-carrier protein] -> 3-Oxotetradecanoyl-[acyl-carrier protein] + acyl carrier protein + CO2 | cytosol | 2.3.1.41 | ((HMPREF9071_RS11525 or HMPREF9071_RS04960 or HMPREF9071_RS07160) and (HMPREF9071_RS00740 or HMPREF9071_RS01650 or HMPREF9071_RS02125 or HMPREF9071_RS01610)) or HMPREF9071_RS00375 | -
3-oxoacyl-[acyl-carrier-protein] reductase (n-C14:0) | 3-Oxotetradecanoyl-[acyl-carrier protein] + H+ + NADPH <-> (R)-3-Hydroxytetradecanoyl-[acyl-carrier protein] + NADP+ | cytosol | 1.1.1.100 | HMPREF9071_RS10735 or HMPREF9071_RS08320 or HMPREF9071_RS02835 or HMPREF9071_RS10710 | -
12-methyl-trans-tridec-2-enoyl-ACPNAD+ oxidoreductase (A-specific) | 12-methyl-trans-tridec-2-enoyl-ACP + H+ + NADH -> 12-methyl-tridecanoyl-ACP + NAD+ | cytosol | 1.3.1.9 | HMPREF9071_RS05165 | -
12-methyl-tridecanoyl-ACPmalonyl-[acyl-carrier-protein] C-acyltransferase (decarboxylating) | 12-methyl-tridecanoyl-ACP + H+ + Malonyl-[acyl-carrier protein] -> 14-methyl-3-oxo-pentadecanoyl-ACP + acyl carrier protein + CO2 | cytosol | 2.3.1.41 | (HMPREF9071_RS11525 or HMPREF9071_RS04960 or HMPREF9071_RS07160) and (HMPREF9071_RS00740 or HMPREF9071_RS01650 or HMPREF9071_RS01610 or HMPREF9071_RS02125) | -
14-methyl-3-oxo-pentadecanoyl-ACPNADP+ oxidoreductase | 14-methyl-3-oxo-pentadecanoyl-ACP + H+ + NADPH <-> 14-methyl-3-hydroxy-pentadecanoyl-ACP + NADP+ | cytosol | 1.1.1.100 | HMPREF9071_RS08320 or HMPREF9071_RS10735 or HMPREF9071_RS02835 or HMPREF9071_RS10710 | -
enoyl-[acyl-carrier-protein] reductase (NADH) (n-C14:0) | H+ + NADH + trans-Tetradec-2-enoyl-[acyl-carrier protein] -> Myristoyl-ACP (n-C14:0ACP) + NAD+ | cytosol | 1.3.1.9 | HMPREF9071_RS05165 | -
3-oxoacyl-[acyl-carrier-protein] synthase (n-C16:0) | H+ + Malonyl-[acyl-carrier protein] + Myristoyl-ACP (n-C14:0ACP) -> 3-Oxohexadecanoyl-[acyl-carrier protein] + acyl carrier protein + CO2 | cytosol | 2.3.1.41 | ((HMPREF9071_RS01650 or HMPREF9071_RS00740 or HMPREF9071_RS01610 or HMPREF9071_RS02125) and (HMPREF9071_RS11525 or HMPREF9071_RS04960 or HMPREF9071_RS07160)) or HMPREF9071_RS00375 | -
3-oxoacyl-[acyl-carrier-protein] reductase (n-C16:0) | 3-Oxohexadecanoyl-[acyl-carrier protein] + H+ + NADPH <-> R-3-hydroxypalmitoyl-[acyl-carrier protein] + NADP+ | cytosol | 1.1.1.100 | HMPREF9071_RS10735 or HMPREF9071_RS08320 or HMPREF9071_RS02835 or HMPREF9071_RS10710 | -
14-methyl-trans-pentadec-2-enoyl-ACPNAD+ oxidoreductase (A-specific) | 14-methyl-trans-pentadec-2-enoyl-ACP + H+ + NADH -> 14-methyl-pentadecanoyl-ACP + NAD+ | cytosol | 1.3.1.9 | HMPREF9071_RS05165 | -
enoyl-[acyl-carrier-protein] reductase (NADH) (n-C16:0) | H+ + NADH + trans-Hexadec-2-enoyl-[acyl-carrier protein] -> NAD+ + Palmitoyl-ACP (n-C16:0ACP) | cytosol | 1.3.1.9 | HMPREF9071_RS05165 | -
3-oxoacyl-[acyl-carrier-protein] synthase (n-C18:0) | H+ + Malonyl-[acyl-carrier protein] + Palmitoyl-ACP (n-C16:0ACP) -> 3-Oxooctadecanoyl-[acyl-carrier protein] + acyl carrier protein + CO2 | cytosol | 2.3.1.41 | (HMPREF9071_RS01610 or HMPREF9071_RS02125 or HMPREF9071_RS00740 or HMPREF9071_RS01650) and (HMPREF9071_RS11525 or HMPREF9071_RS04960 or HMPREF9071_RS07160) | -
3-oxoacyl-[acyl-carrier-protein] reductase (n-C18:0) | 3-Oxooctadecanoyl-[acyl-carrier protein] + H+ + NADPH <-> (R)-3-Hydroxyoctadecanoyl-[acyl-carrier protein] + NADP+ | cytosol | 1.1.1.100 | HMPREF9071_RS02835 or HMPREF9071_RS10710 or HMPREF9071_RS10735 or HMPREF9071_RS08320 | -
enoyl-[acyl-carrier-protein] reductase (NADH) (n-C18:0) | H+ + NADH + trans-octadec-2-enoyl-[acyl-carrier protein] -> NAD+ + Octadecanoyl-ACP (n-C18:0ACP) | cytosol | 1.3.1.9 | HMPREF9071_RS05165 | -
enoyl-[acyl-carrier-protein] reductase (NADH) (n-C4:0) | But-2-enoyl-[acyl-carrier protein] + H+ + NADH -> Butyryl-ACP (n-C4:0ACP) + NAD+ | cytosol | 1.3.1.9 | HMPREF9071_RS05165 | -
3-oxoacyl-[acyl-carrier-protein] synthase (n-C6:0) | Butyryl-ACP (n-C4:0ACP) + H+ + Malonyl-[acyl-carrier protein] -> 3-Oxohexanoyl-[acyl-carrier protein] + acyl carrier protein + CO2 | cytosol | 2.3.1.41 | ((HMPREF9071_RS01650 or HMPREF9071_RS00740 or HMPREF9071_RS01610 or HMPREF9071_RS02125) and (HMPREF9071_RS07160 or HMPREF9071_RS04960 or HMPREF9071_RS11525)) or HMPREF9071_RS00375 | -
3-oxoacyl-[acyl-carrier-protein] reductase (n-C6:0) | 3-Oxohexanoyl-[acyl-carrier protein] + H+ + NADPH <-> (R)-3-Hydroxyhexanoyl-[acyl-carrier protein] + NADP+ | cytosol | 1.1.1.100 | HMPREF9071_RS10710 or HMPREF9071_RS02835 or HMPREF9071_RS08320 or HMPREF9071_RS10735 | -
4-methyl-trans-pent-2-enoyl-ACPNAD+ oxidoreductase (A-specific) | 4-methyl-trans-pent-2-enoyl-ACP + H+ + NADH -> 4-methyl-pentanoyl-ACP + NAD+ | cytosol | 1.3.1.9 | HMPREF9071_RS05165 | -
4-methyl-pentanoyl-ACPmalonyl-[acyl-carrier-protein] C-acyltransferase (decarboxylating) | 4-methyl-pentanoyl-ACP + H+ + Malonyl-[acyl-carrier protein] -> 6-methyl-3-oxo-heptanoyl-ACP + acyl carrier protein + CO2 | cytosol | 2.3.1.41 | (HMPREF9071_RS07160 or HMPREF9071_RS04960 or HMPREF9071_RS11525) and (HMPREF9071_RS02125 or HMPREF9071_RS01610 or HMPREF9071_RS00740 or HMPREF9071_RS01650) | -
6-methyl-3-oxo-heptanoyl-ACPNADP+ oxidoreductase | 6-methyl-3-oxo-heptanoyl-ACP + H+ + NADPH <-> 6-methyl-3-hydroxy-heptanoyl-ACP + NADP+ | cytosol | 1.1.1.100 | HMPREF9071_RS08320 or HMPREF9071_RS10735 or HMPREF9071_RS02835 or HMPREF9071_RS10710 | -
enoyl-[acyl-carrier-protein] reductase (NADH) (n-C6:0) | H+ + NADH + trans-Hex-2-enoyl-[acyl-carrier protein] -> Hexanoyl-ACP (n-C6:0ACP) + NAD+ | cytosol | 1.3.1.9 | HMPREF9071_RS05165 | -
3-oxoacyl-[acyl-carrier-protein] synthase (n-C8:0) | H+ + Hexanoyl-ACP (n-C6:0ACP) + Malonyl-[acyl-carrier protein] -> 3-Oxooctanoyl-[acyl-carrier protein] + acyl carrier protein + CO2 | cytosol | 2.3.1.41 | ((HMPREF9071_RS07160 or HMPREF9071_RS04960 or HMPREF9071_RS11525) and (HMPREF9071_RS01650 or HMPREF9071_RS00740 or HMPREF9071_RS01610 or HMPREF9071_RS02125)) or HMPREF9071_RS00375 | -
3-oxoacyl-[acyl-carrier-protein] reductase (n-C8:0) | 3-Oxooctanoyl-[acyl-carrier protein] + H+ + NADPH <-> (R)-3-Hydroxyoctanoyl-[acyl-carrier protein] + NADP+ | cytosol | 1.1.1.100 | HMPREF9071_RS10710 or HMPREF9071_RS02835 or HMPREF9071_RS10735 or HMPREF9071_RS08320 | -
6-methyl-trans-hept-2-enoyl-ACPNAD+ oxidoreductase (A-specific) | 6-methyl-trans-hept-2-enoyl-ACP + H+ + NADH -> 6-methyl-heptanoyl-ACP + NAD+ | cytosol | 1.3.1.9 | HMPREF9071_RS05165 | -
6-methyl-heptanoyl-ACPmalonyl-[acyl-carrier-protein] C-acyltransferase (decarboxylating) | 6-methyl-heptanoyl-ACP + H+ + Malonyl-[acyl-carrier protein] -> 8-methyl-3-oxo-nonanoyl-ACP + acyl carrier protein + CO2 | cytosol | 2.3.1.41 | (HMPREF9071_RS01610 or HMPREF9071_RS02125 or HMPREF9071_RS00740 or HMPREF9071_RS01650) and (HMPREF9071_RS11525 or HMPREF9071_RS04960 or HMPREF9071_RS07160) | -
8-methyl-3-oxo-nonanoyl-ACPNADP+ oxidoreductase | 8-methyl-3-oxo-nonanoyl-ACP + H+ + NADPH <-> 8-methyl-3-hydroxy-nonanoyl-ACP + NADP+ | cytosol | 1.1.1.100 | HMPREF9071_RS02835 or HMPREF9071_RS10710 or HMPREF9071_RS10735 or HMPREF9071_RS08320 | -
enoyl-[acyl-carrier-protein] reductase (NADH) (n-C8:0) | H+ + NADH + trans-Oct-2-enoyl-[acyl-carrier protein] -> NAD+ + Octanoyl-ACP (n-C8:0ACP) | cytosol | 1.3.1.9 | HMPREF9071_RS05165 | -
3-oxoacyl-[acyl-carrier-protein] synthase (n-C10:0) | H+ + Malonyl-[acyl-carrier protein] + Octanoyl-ACP (n-C8:0ACP) -> 3-Oxodecanoyl-[acyl-carrier protein] + acyl carrier protein + CO2 | cytosol | 2.3.1.41 | ((HMPREF9071_RS04960 or HMPREF9071_RS07160 or HMPREF9071_RS11525) and (HMPREF9071_RS02125 or HMPREF9071_RS01610 or HMPREF9071_RS00740 or HMPREF9071_RS01650)) or HMPREF9071_RS00375 | -
3-oxoacyl-[acyl-carrier-protein] reductase (n-C10:0) | 3-Oxodecanoyl-[acyl-carrier protein] + H+ + NADPH <-> (R)-3-Hydroxydecanoyl-[acyl-carrier protein] + NADP+ | cytosol | 1.1.1.100 | HMPREF9071_RS02835 or HMPREF9071_RS10710 or HMPREF9071_RS08320 or HMPREF9071_RS10735 | -
8-methyl-trans-non-2-enoyl-ACPNAD+ oxidoreductase (A-specific) | 8-methyl-trans-non-2-enoyl-ACP + H+ + NADH -> 8-methyl-nonanoyl-ACP + NAD+ | cytosol | 1.3.1.9 | HMPREF9071_RS05165 | -
8-methyl-nonanoyl-ACPmalonyl-[acyl-carrier-protein] C-acyltransferase (decarboxylating) | 8-methyl-nonanoyl-ACP + H+ + Malonyl-[acyl-carrier protein] -> 10-methyl-3-oxo-undecanoyl-ACP + acyl carrier protein + CO2 | cytosol | 2.3.1.41 | (HMPREF9071_RS00740 or HMPREF9071_RS01650 or HMPREF9071_RS02125 or HMPREF9071_RS01610) and (HMPREF9071_RS11525 or HMPREF9071_RS07160 or HMPREF9071_RS04960) | -
10-methyl-3-oxo-undecanoyl-ACPNADP+ oxidoreductase | 10-methyl-3-oxo-undecanoyl-ACP + H+ + NADPH <-> 10-methyl-3-hydroxy-undecanoyl-ACP + NADP+ | cytosol | 1.1.1.100 | HMPREF9071_RS02835 or HMPREF9071_RS10710 or HMPREF9071_RS08320 or HMPREF9071_RS10735 | -
Fatty-Acid- Coenzyme A Ligase (Tetradecanoate) | ATP + CoA + tetradecanoate (n-C14:0) -> AMP + Diphosphate + Tetradecanoyl-CoA (n-C14:0CoA) | cytosol | 6.2.1.3 | HMPREF9071_RS09350 or HMPREF9071_RS07140 or HMPREF9071_RS06410 | -
C160 Fatty Acid Activation | ATP + CoA + Hexadecanoate (n-C16:0) -> AMP + Palmitoyl-CoA (n-C16:0CoA) + Diphosphate | cytosol | 6.2.1.3 | HMPREF9071_RS06410 or HMPREF9071_RS07140 or HMPREF9071_RS09350 | -
Fatty-Acid- Coenzyme A Ligase (Hexadecenoate) | ATP + CoA + Hexadecenoate (n-C16:1) <-> AMP + Hexadecenoyl-CoA (n-C16:1CoA) + Diphosphate | cytosol | - | HMPREF9071_RS06410 or HMPREF9071_RS07140 or HMPREF9071_RS09350 | -
C180 Fatty Acid Activation | ATP + CoA + octadecanoate (n-C18:0) -> AMP + Diphosphate + Stearoyl-CoA (n-C18:0CoA) | cytosol | 6.2.1.3 | HMPREF9071_RS06410 or HMPREF9071_RS09350 or HMPREF9071_RS07140 | -
C181 Fatty Acid Activation | ATP + CoA + octadecenoate (n-C18:1) -> AMP + Octadecenoyl-CoA (n-C18:1CoA) + Diphosphate | cytosol | 6.2.1.3 | HMPREF9071_RS06410 or HMPREF9071_RS09350 or HMPREF9071_RS07140 | -
fatty-acid--CoA ligase (ANTEISO15) | ATP + CoA + Fatty acid (Anteiso-C15:0) <-> fa4coa,Anteiso-C15:0 CoA Anteisopentadecanoyl-CoA + AMP + Diphosphate | cytosol | 6.2.1.3 | HMPREF9071_RS07140 or HMPREF9071_RS09350 or HMPREF9071_RS06410 | -
fatty-acid--CoA ligase (ANTEISO17) | ATP + CoA + Fatty acid (Anteiso-C17:0) <-> fa12coa,Anteiso-C17:0 CoA Anteisoheptadecanoyl-CoA + AMP + Diphosphate | cytosol | 6.2.1.3 | HMPREF9071_RS06410 or HMPREF9071_RS09350 or HMPREF9071_RS07140 | -
fatty-acid--CoA ligase (ISO14) | ATP + CoA + Fatty acid (Iso-C14:0) <-> AMP + fa1coa,Iso-C14:0 CoA Isotetradecanoyl-CoA + Diphosphate | cytosol | 6.2.1.3 | HMPREF9071_RS07140 or HMPREF9071_RS09350 or HMPREF9071_RS06410 | -
fatty-acid--CoA ligase (ISO15) | ATP + CoA + Fatty acid (Iso-C15:0) <-> AMP + fa3coa,Iso-C15:0 CoA Isopentadecanoyl-CoA + Diphosphate | cytosol | 6.2.1.3 | HMPREF9071_RS09350 or HMPREF9071_RS07140 or HMPREF9071_RS06410 | -
fatty-acid--CoA ligase (ISO16) | ATP + CoA + Fatty acid (iso-C16:0) <-> AMP + fa6coa,Iso-C16:0 CoA Isohexadecanoyl-CoA + Diphosphate | cytosol | 6.2.1.3 | HMPREF9071_RS09350 or HMPREF9071_RS07140 or HMPREF9071_RS06410 | -
fatty-acid--CoA ligase (ISO17) | ATP + CoA + Fatty acid (Iso-C17:0) <-> AMP + fa11coa, Iso-C17:0 CoA Isoheptadecanoyl-CoA + Diphosphate | cytosol | 6.2.1.3 | HMPREF9071_RS06410 or HMPREF9071_RS07140 or HMPREF9071_RS09350 | -
beta-ketoacyl-ACP synthase | Acetyl-ACP + H+ + Malonyl-[acyl-carrier protein] -> acyl carrier protein + Acetoacetyl-ACP + CO2 | cytosol | 2.3.1.41 | ((HMPREF9071_RS07160 or HMPREF9071_RS04960 or HMPREF9071_RS11525) and (HMPREF9071_RS01650 or HMPREF9071_RS00740 or HMPREF9071_RS02125 or HMPREF9071_RS01610)) or HMPREF9071_RS00375 | -
3-oxoacyl-[acyl-carrier-protein] reductase (n-C4:0) | Acetoacetyl-ACP + H+ + NADPH <-> (3R)-3-Hydroxyacyl-[acyl-carrier protein] + NADP+ | cytosol | 1.1.1.100 | HMPREF9071_RS10735 or HMPREF9071_RS08320 or HMPREF9071_RS02835 or HMPREF9071_RS10710 | -

Genes: HMPREF9071_RS02835, HMPREF9071_RS10710, HMPREF9071_RS08320, HMPREF9071_RS10735, HMPREF9071_RS04960, HMPREF9071_RS07160, HMPREF9071_RS11525, HMPREF9071_RS02125, HMPREF9071_RS01610, HMPREF9071_RS00740, HMPREF9071_RS01650, HMPREF9071_RS00375, HMPREF9071_RS05165, HMPREF9071_RS09350, HMPREF9071_RS07140, HMPREF9071_RS06410

Subsystem: Fatty acid synthesis